Vitamin A metabolism in Escherichia coli KTE7
Subsystem of AGORA2 Escherichia coli KTE7, a genome-scale metabolic model of Escherichia coli KTE7, version 2.01. It holds 4 reactions and 16 genes.

1. Retinol Dehydrogenase (All-Trans) (RDH1), EC 1.1.1.1, 1.1.1.105
   NAD+ + All-trans-Retinol <=> H+ + NADH + All-trans-Retinal  (cytosol)
   Genes: WAW_RS20515 or WAW_RS00755 or WP_000645197.1 or WP_000135341.1 or WAW_RS13845 or WAW_RS18785 or WP_000234743.1 or WAW_RS02200 or WAW_RS15355 or WP_001058819.1 or WAW_RS23100 or WP_000737376.1
   Rhea 21287; KEGG R02124; MetaNetX MNXR103439

2. Retinol Isomerase (11-Cis) (RETI1), EC 5.2.1.7
   All-trans-Retinol <=> 11-cis-retinol  (cytosol)
   Genes: WP_001216325.1
   MetaNetX MNXR104002

3. Long-Chain-Alcohol O-Fatty-Acyltransferase (HMR_6671), EC 2.3.1.75, 2.3.1.76, 2.3.1.135
   Palmitoyl-CoA (n-C16:0CoA) + 11-cis-retinol <=> 11-Cis-Retinyl-Palmitate + CoA  (cytosol)
   Genes: WP_000584522.1 or WP_000086709.1 or WAW_RS09480
   KEGG R08381

4. Acyl-CoA:retinol O-acyltransferase (RTNLAT)
   Acyl coenzyme A + All-trans-Retinol <=> Retinyl Ester + CoA + H+  (cytosol)
   Genes: WP_000584522.1 or WP_000086709.1 or WAW_RS09480

Genes: WP_000584522.1, WP_000086709.1, WAW_RS09480, WAW_RS20515, WAW_RS00755, WP_000645197.1, WP_000135341.1, WAW_RS13845, WAW_RS18785, WP_000234743.1, WAW_RS02200, WAW_RS15355, WP_001058819.1, WAW_RS23100, WP_000737376.1, WP_001216325.1